# Peroxisome - Paenibacillus sp. M2
KEGG pathway pamz04146
Organism: Paenibacillus sp. M2 (Prokaryotes > Bacteria > Bacilli > Paenibacillus)
Genes are placed on KEGG's reference pathway by orthology. The organism may not use every step.
Only part of this genome's gene assignments is listed here.
Class: Cellular Processes > Transport and catabolism

Peroxisomes are essential organelles that play a key role in redox signalling and lipid homeostasis. They contribute to many crucial metabolic processes such as fatty acid oxidation, biosynthesis of ether lipids and free radical detoxification. The biogenesis of peroxisomes starts with the early peroxins PEX3, PEX16 and PEX19 and proceeds via several steps. The import of membrane proteins into peroxisomes needs PEX19 for recognition, targeting and insertion via docking at PEX3. Matrix proteins in the cytosol are recognized by peroxisomal targeting signals (PTS) and transported to the docking complex at the peroxisomal membrane. Peroxisomes' deficiencies lead to severe and often fatal inherited peroxisomal disorders (PD). PDs are usually classified in two groups. The first group is disorders of peroxisome biogenesis which include Zellweger syndrome, and the second group is single peroxisomal enzyme deficiencies.

Genes:
  icd (ACETMN_10135): isocitrate dehydrogenase [K00031; EC 1.1.1.42]
